3-hydroxypropanoate/4-hydroxybutanate cycle in an organism or community that the file does not name
Subsystem of filtered-Reactions.tbl (DriesClose/Validation-PaRMMoSaHN), a genome-scale metabolic model of an organism or community that the file does not name. It holds 6 reactions and 7 genes.

- 2 Acetyl-CoA ⇌ CoA + Acetoacetyl-CoA in the cytosol. Acetyl-CoA:acetyl-CoA C-acetyltransferase (EC 2.3.1.16, 2.3.1.9), encoded by MAHDIM_08525 or MAHDIM_10125.
- Acetyl-CoA + Butyryl-CoA ⇌ CoA + 3-Oxohexanoyl-CoA in the cytosol. butanoyl-CoA:acetyl-CoA C-butanoyltransferase (EC 2.3.1.9, 2.3.1.16), encoded by MAHDIM_08525 or MAHDIM_10125.
- Acetyl-CoA + carboxybiotin → Malonyl-CoA + BIOT in the cytosol. Acetyl-CoA carbon-dioxide ligase (EC 2.1.3.15), encoded by MAHDIM_04645 and MAHDIM_04650.
- H+ + NADPH + Succinyl-CoA ⇌ NADP + CoA + 4-Oxobutanoate in the cytosol. succinate-semialdehyde:NADP+ oxidoreductase (CoA-acylating) (EC 1.2.1.76), encoded by MAHDIM_12250.
- ATP + H2CO3 + Holo-[carboxylase] → Phosphate + H+ + ADP + Carboxybiotin-carboxyl-carrier protein in the cytosol. biotin-carboxyl-carrier-protein:carbon-dioxide ligase (ADP-forming) (EC 6.3.4.14), encoded by MAHDIM_03765 or MAHDIM_04640.
- Acetyl-CoA + Carboxybiotin-carboxyl-carrier protein → Malonyl-CoA + Holo-[carboxylase] in the cytosol. Acetyl-CoA:carbon-dioxide ligase (ADP-forming) (EC 2.1.3.15), encoded by MAHDIM_04645 and MAHDIM_04650.

Genes: MAHDIM_08525, MAHDIM_10125, MAHDIM_04645, MAHDIM_04650, MAHDIM_03765, MAHDIM_04640, MAHDIM_12250